A KEGG organism pathway
Organism: Corynebacterium sp. sy039 (Prokaryotes > Bacteria > Actinomycetota > Corynebacterium)
Derived from the reference map by orthology, which does not show that the pathway is active here.

Reaction sequence 1
Step 1: Pimeloyl-[acyl-carrier protein] => 8-Amino-7-oxononanoate. Pimeloyl-[acyl-carrier protein] + L-Alanine <=> 8-Amino-7-oxononanoate + Acyl-carrier protein + CO2 (R10124, EC 2.3.1.47). Catalysed by 8-amino-7-oxononanoate synthase: FQV43_04055.
Step 2: New starting compound: Pimeloyl-CoA => 8-Amino-7-oxononanoate. Pimeloyl-CoA + L-Alanine <=> 8-Amino-7-oxononanoate + CoA + CO2 (R03210, EC 2.3.1.47). Catalysed by 8-amino-7-oxononanoate synthase: FQV43_04055.
Step 3: 8-Amino-7-oxononanoate => 7,8-Diaminononanoate. S-Adenosyl-L-methionine + 8-Amino-7-oxononanoate <=> S-Adenosyl-4-methylthio-2-oxobutanoate + 7,8-Diaminononanoate (R03231, EC 2.6.1.62). Catalysed by adenosylmethionine---8-amino-7-oxononanoate aminotransferase: FQV43_04855.
Step 4: 7,8-Diaminononanoate => Dethiobiotin. ATP + 7,8-Diaminononanoate + CO2 <=> ADP + Orthophosphate + Dethiobiotin (R03182, EC 6.3.3.3). Catalysed by dethiobiotin synthetase: bioD (FQV43_04860).
Step 5: Dethiobiotin => Biotin. Dethiobiotin + Sulfur donor + 2 S-Adenosyl-L-methionine + 2 e- + 2 H+ <=> Biotin + 2 L-Methionine + 2 5'-Deoxyadenosine (R01078, EC 2.8.1.6). Catalysed by biotin synthase: bioB (FQV43_00255).

Further reactions
Pimelate => Pimeloyl-CoA. ATP + Pimelate + CoA <=> AMP + Diphosphate + Pimeloyl-CoA (R03209, EC 6.2.1.14). Catalysed by 6-carboxyhexanoate--CoA ligase: FQV43_04060.
8-Amino-7-(carboxyamino)nonanoate => Dethiobiotin. 8-Amino-7-(carboxyamino)nonanoate + ATP <=> Dethiobiotin + ADP + Orthophosphate (R12934, EC 6.3.3.3). Catalysed by dethiobiotin synthetase: bioD.
Biotin => Biotinyl-5'-AMP. ATP + Biotin <=> Diphosphate + Biotinyl-5'-AMP (R01074, EC 6.3.4.15). Catalysed by BirA family transcriptional regulator, biotin operon repressor / biotin---[acetyl-CoA-carboxylase] ligase: FQV43_02155.
Biotinyl-5'-AMP => Holo-[carboxylase]. Biotinyl-5'-AMP + Apo-[carboxylase] <=> AMP + Holo-[carboxylase] (R05145, EC 6.3.4.15). Catalysed by BirA family transcriptional regulator, biotin operon repressor / biotin---[acetyl-CoA-carboxylase] ligase: FQV43_02155.

This pathway is Biotin metabolism - Corynebacterium sp. sy039.
KEGG pathway cory00780
Class: Metabolism > Metabolism of cofactors and vitamins

Modules complete in this genome
Biotin biosynthesis, pimeloyl-ACP/CoA => biotin (M00123)
Biotin biosynthesis, BioW pathway, pimelate => pimeloyl-CoA => biotin (M00577)
